AGORA2 Salmonella enterica subsp enterica serovar Heidelberg str 41565: Phenylalanine metabolism
Organism: Salmonella enterica subsp enterica serovar Heidelberg str 41565
20 reactions and 31 genes.

1. 3-deoxy-D-arabino-heptulosonate 7-phosphate synthetase (DDPA), EC 4.1.2.15
   D-Erythrose 4-phosphate + H2O + Phosphoenolpyruvate → 2-Dehydro-3-deoxy-D-arabino-heptonate 7-phosphate + phosphate  (cytosol)
   Genes: (SEEH1565_RS39565 or SEEH1565_RS42550 or SEEH1565_RS38865) and unknown genes
   MetaNetX MNXR1486

2. 3-dehydroquinate synthase (DHQS), EC 4.2.3.4
   2-Dehydro-3-deoxy-D-arabino-heptonate 7-phosphate → 3-Dehydroquinate + phosphate  (cytosol)
   Genes: SEEH1565_RS26595 or WP_000439824.1
   MetaNetX MNXR1594

3. 3-dehydroquinate dehydratase, irreversible (DHQTi), EC 4.2.1.10
   3-Dehydroquinate → 3-Dehydroshikimate + H2O  (cytosol)
   Genes: SEEH1565_RS39620
   MetaNetX MNXR55233

4. shikimate dehydrogenase (SHK3Dr), EC 1.1.1.25
   3-Dehydroshikimate + H+ + NADPH ⇌ NADP+ + Shikimate  (cytosol)
   Genes: SEEH1565_RS44495 or SEEH1565_RS39625 or WP_000166716.1 or SEEH1565_RS41750 or WP_000451199.1 or WP_000383488.1
   MetaNetX MNXR55917

5. shikimate:NAD+ 3-oxidoreductase (SHK3OR)
   NAD+ + Shikimate ⇌ 3-Dehydroshikimate + H+ + NADH  (cytosol)
   Genes: WP_000383488.1

6. shikimate kinase (SHKK), EC 2.7.1.71
   ATP + Shikimate → ADP + H+ + Shikimate 5-phosphate  (cytosol)
   Genes: 1128963.3.3142_3.peg or 1128963.3.42_1.peg
   MetaNetX MNXR4842

7. 3-phosphoshikimate 1-carboxyvinyltransferase (PSCVT), EC 2.5.1.19
   Phosphoenolpyruvate + Shikimate 5-phosphate ⇌ 5-O-(1-Carboxyvinyl)-3-phosphoshikimate + phosphate  (cytosol)
   Genes: 1128963.3.1655_6.peg
   MetaNetX MNXR4464

8. chorismate synthase (CHORS), EC 4.2.3.5
   5-O-(1-Carboxyvinyl)-3-phosphoshikimate → chorismate + phosphate  (cytosol)
   Genes: 1128963.3.4800.peg
   MetaNetX MNXR1160

9. chorismate mutase (CHORM), EC 5.4.99.5
   chorismate → Prephenate  (cytosol)
   Genes: 1128963.3.2694_10_23.peg or 1128963.3.2696_10_13.peg
   MetaNetX MNXR1159

10. L-arogenate aminotransferase (LAGAT)
   L-Arogenate + 2-Oxoglutarate ⇌ L-glutamate + Prephenate  (cytosol)
   Genes: SEEH1565_RS38090 or WP_000581216.1

11. Phenylalanine Transaminase (PHETA1), EC 2.6.1.1, 2.6.1.42, 2.6.1.5, 2.6.1.57, 2.6.1.58, 2.6.1.9
   2-Oxoglutarate + L-phenylalanine ⇌ L-glutamate + keto-phenylpyruvate  (cytosol)
   Genes: 1128963.3.1530_21.peg or 1128963.3.1675_21.peg or 1128963.3.1971_16.peg or 1128963.3.2718_21.peg or 1128963.3.4311_20.peg
   Rhea 25155; KEGG R00694; MetaNetX MNXR102631

12. L-arogenate:2-oxoglutarate aminotransferase (LARGNAT), EC 2.6.1.57
   L-Arogenate + Oxaloacetate ⇌ L-aspartate + Prephenate  (cytosol)
   Genes: 1128963.3.1530_21.peg or 1128963.3.1675_21.peg or 1128963.3.1971_16.peg or 1128963.3.2718_21.peg or 1128963.3.4311_20.peg
   MetaNetX MNXR8691

13. prephenate dehydratase (PPNDH), EC 4.2.1.51
   H+ + Prephenate → CO2 + H2O + keto-phenylpyruvate  (cytosol)
   Genes: 1128963.3.2696_10_13.peg
   MetaNetX MNXR4404

14. L-quinate:NADP+ 3-oxidoreductase (QUI3OR)
   NADP+ + Quinate ⇌ 3-Dehydroquinate + H+ + NADPH  (cytosol)
   Genes: WP_000383488.1

15. Quinate:NAD+ 5-oxidoreductase (QUI5OR)
   NAD+ + Quinate ⇌ 3-Dehydroquinate + H+ + NADH  (cytosol)
   Genes: WP_000383488.1

16. 2-hydroxy-6-ketonona-2,4-dienedioic acid hydrolase (HKNDDH), EC 3.7.1.-
   H2O + 2-Hydroxy-6-oxonona-2,4-diene-1,9-dioate → H+ + 2-Oxopent-4-enoate + Succinate  (cytosol)
   Genes: SEEH1565_RS30550
   MetaNetX MNXR71753

17. 2-hydroxy-6-ketononotrienedioate hydrolase (HKNTDH), EC 3.7.1.14
   H2O + 2-hydroxy-6-ketononatrienedioate → Fumarate + H+ + 2-Oxopent-4-enoate  (cytosol)
   Genes: SEEH1565_RS30550
   MetaNetX MNXR79300

18. L-Phenylalanine Carboxy-Lyase (PHYCBOXL), EC 4.1.1.28, 4.1.1.53
   H+ + L-phenylalanine → CO2 + 2-phenylethanamine  (cytosol)
   Genes: WP_001005548.1 or SEEH1565_RS42615
   Rhea 19720; KEGG R00699; MetaNetX MNXR102650

19. Phenethylamine Oxidase (PEAMNO), EC 1.4.3.21, 1.4.3.4, 1.4.3.6
   H2O + O2 + 2-phenylethanamine → Hydrogen peroxide + Ammonium + phenylacetaldehyde  (cytosol)
   Genes: WP_001094307.1
   Rhea 25268; KEGG R02613; MetaNetX MNXR102461

20. L-Phenylalanine ammonia-lyase (PhAL)
   L-phenylalanine ⇌ trans-Cinnamate + Ammonium  (cytosol)
   Genes: SEEH1565_RS32060 or WP_001095241.1